# Cardiolipin Biosynthesis CL(a-13:0/a-13:0/a-25:0/i-22:0)[rac] (SMP0407967)

Organism: Mus musculus
Category: Metabolite Pathway / Metabolic

## Reactions among these elements
1. Dihydroxyacetone phosphate + NADH => Glycerol 3-phosphate + NAD; catalysed by Glycerol-3-phosphate dehydrogenase [NAD(+)], cytoplasmic (Gpd1)
2. Anteisotridecanoyl-CoA + Glycerol 3-phosphate => Coenzyme A + LysoPA(a-13:0/0:0); catalysed by Glycerol-3-phosphate acyltransferase
3. LysoPA(a-13:0/0:0) + Anteisotridecanoyl-CoA => PA(a-13:0/a-13:0) + Coenzyme A; catalysed by 1-Acyl-sn-glycerol-3-phosphate acyltransferase epsilon
4. Cytidine triphosphate + PA(a-13:0/a-13:0) => Pyrophosphate + CDP-DG(a-13:0/a-13:0); catalysed by Phosphatidate cytidylyltransferase 2
5. CDP-DG(a-13:0/a-13:0) + Glycerol 3-phosphate => PGP(a-13:0/a-13:0) + Cytidine monophosphate; catalysed by CDP-diacylglycerol--glycerol-3-phosphate 3-phosphatidyltransferase, mitochondrial

## Proteins
Glycerol-3-phosphate dehydrogenase [NAD(+)], cytoplasmic (Gpd1, P13707); Glycerol-3-phosphate dehydrogenase [NAD(+)], cytoplasmic (Gpd1, Q5DTS5); 1-Acyl-sn-glycerol-3-phosphate acyltransferase epsilon (Agpat5, Q9D1E8); 1-acyl-sn-glycerol-3-phosphate acyltransferase epsilon (Agpat5, Q8CGN6); Phosphatidate cytidylyltransferase 2 (Cds2, Q99L43); Phosphatidate cytidylyltransferase 2 (Cds2, Q6NSU1); CDP-diacylglycerol--glycerol-3-phosphate 3-phosphatidyltransferase, mitochondrial (Pgs1, Q8BHF7); CDP-diacylglycerol--glycerol-3-phosphate 3-phosphatidyltransferase, mitochondrial (Pgs1, Q8R4R7); Phosphatidylglycerophosphatase and protein-tyrosine phosphatase 1 (Ptpmt1, Q66GT5); Phosphatidylglycerophosphatase and protein-tyrosine phosphatase 1 (Ptpmt1, Q9D622); Glycerol-3-phosphate acyltransferase; Cardiolipin synthase

## Genes in the diagram
Gpam, Crls1

## Metabolites
Anteisotridecanoyl-CoA; CDP-DG(a-13:0/a-13:0); CDP-DG(a-25:0/i-22:0); Coenzyme A; Cytidine monophosphate; Cytidine triphosphate; Dihydroxyacetone phosphate; Glycerol 3-phosphate; Hydrogen Ion; LysoPA(a-13:0/0:0); NAD; NADH; PA(a-13:0/a-13:0); PG(16:0/16:0); PGP(a-13:0/a-13:0); Phosphate; Pyrophosphate; Water

## Description
Cardiolipin (CL) is an important component of the inner mitochondrial membrane where it constitutes about 20% of the total lipid composition. It is essential for the optimal function of numerous enzymes that are involved in mitochondrial energy metabolism (Wikipedia). Cardiolipin biosynthesis occurs mainly in the mitochondria, but there also exists an alternative synthesis route for CDP-diacylglycerol that takes place in the endoplasmic reticulum. This second route may supplement this pathway. All membrane-localized enzymes are coloured dark green in the image. First, dihydroxyacetone phosphate (or glycerone phosphate) from glycolysis is used by the cytosolic enzyme glycerol-3-phosphate dehydrogenase [NAD(+)] to synthesize sn-glycerol 3-phosphate. Second, the mitochondrial outer membrane enzyme glycerol-3-phosphate acyltransferase esterifies an acyl-group to the sn-1 position of sn-glycerol 3-phosphate to form 1-acyl-sn-glycerol 3-phosphate (lysophosphatidic acid or LPA). Third, the enzyme 1-acyl-sn-glycerol-3-phosphate acyltransferase converts LPA into phosphatidic acid (PA or 1,2-diacyl-sn-glycerol 3-phosphate) by esterifying an acyl-group to the sn-2 position of the glycerol backbone. PA is then transferred to the inner mitochondrial membrane to continue cardiolipin synthesis. Fourth, magnesium-dependent phosphatidate cytidylyltransferase catalyzes the conversion of PA into CDP-diacylglycerol. Fifth, CDP-diacylglycerol--glycerol-3-phosphate 3-phosphatidyltransferase synthesizes phosphatidylglycerophosphate (PGP). Sixth, phosphatidylglycerophosphatase and protein-tyrosine phosphatase dephosphorylates PGP to form phosphatidylglycerol (PG). Last, cardiolipin synthase catalyzes the synthesis of cardiolipin by transferring a phosphatidyl group from a second CDP-diacylglycerol to PG. It requires a divalent metal cation cofactor.

## References
PMID 3027100, PMID 3755721, PMID 3015943, PMID 1721057, PMID 16682971, PMID 16141072